One subsystem of Path2Models BMID000000141193, a genome-scale metabolic model of Capnocytophaga ochracea (strain ATCC 27872 / DSM 7271 / JCM 12966 / VPI 2845): 12 reactions and 19 genes.
The model assigns no subsystems; reactions are grouped by the KEGG pathway of their KEGG reaction, so a group may be only a fragment of its pathway. Arrows are two-way because the pipeline did not curate directions.

- (KDO)2-(lauroyl)-lipid IVA + holo-[acyl-carrier protein] ⇌ a dodecanoyl-[acp] + (KDO)2-lipid IVA in the intracellular. R05146 (EC 2.3.1.-), encoded by COCH_RS01515 [Coch_0299]. KEGG R05146.
- H(+) + CMP + (KDO)2-lipid IVA ⇌ (KDO)-lipid IVA + CMP-3-deoxy-D-manno-octulosonate in the intracellular. CMP-3-deoxy-D-manno-oct-2-ulosonate:(KDO)-lipid IVA 3-deoxy-D-manno-oct-2-ulosonate transferase (EC 2.4.99.13), encoded by COCH_RS03485 [Coch_0689]. KEGG R05074, R06285.
- H(+) + diphosphate(3-) + CMP-3-deoxy-D-manno-octulosonate ⇌ CTP(3-) + 3-deoxy-D-manno-octulosonate in the intracellular. CTP:3-deoxy-D-manno-octulosonate cytidylyltransferase (EC 2.7.7.38), encoded by kdsB [Coch_0027] or MetaCyc_GH5D_28_MONOMER. KEGG R03351.
- phosphate + 3-deoxy-D-manno-octulosonate ⇌ 8-phosphonato-3-deoxy-D-manno-oct-2-ulosonate(3-) + H2O in the intracellular. 3-Deoxy-D-manno-octulosonate-8-phosphate 8-phosphohydrolase (EC 3.1.3.45), encoded by COCH_RS08120 [Coch_1610] or MetaCyc_GH5D_1657_MONOMER. KEGG R03350.
- D-arabinose 5-phosphate + H2O + phosphoenolpyruvate ⇌ 8-phosphonato-3-deoxy-D-manno-oct-2-ulosonate(3-) + phosphate in the intracellular. phosphoenolpyruvate:D-arabinose-5-phosphate C-(1-carboxyvinyl)transferase (phosphate-hydrolysing, 2-carboxy-2-oxoethyl-forming) (EC 2.5.1.55, 4.1.2.16), encoded by kdsA [Coch_2057] or MetaCyc_GH5D_2120_MONOMER. KEGG R03254.
- H(+) + (KDO)-lipid IVA + CMP ⇌ lipid IVA(4-) + CMP-3-deoxy-D-manno-octulosonate in the intracellular. CMP-3-deoxy-D-manno-oct-2-ulosonate:lipid IVA 3-deoxy-D-manno-oct-2-ulosonate transferase (EC 2.4.99.12), encoded by COCH_RS03485 [Coch_0689]. KEGG R04658.
- H(+) + lipid IVA(4-) + ADP ⇌ lipid A disaccharide + ATP in the intracellular. ATP:2,3,2',3'-tetrakis(3-hydroxytetradecanoyl)-D-glucosaminyl-beta-D-1,6-glucosaminyl-alpha-phosphate 4-O'-phosphotransferase (EC 2.7.1.130), encoded by lpxK [Coch_0181] or MetaCyc_GH5D_184_MONOMER. KEGG R04657.
- H(+) + lipid A disaccharide + UDP ⇌ UDP-2,3-bis(3-hydroxytetradecanoyl)-D-glucosamine(2-) + lipid X(2-) in the intracellular. UDP-2,3-bis(3-hydroxytetradecanoyl)glucosamine:2,3-bis-(3-hydroxytetradecanoyl)-alpha-D-glucosaminyl-1-phosphate 2,3-bis(3-hydroxytetradecanoyl)-glucosaminyltransferase (EC 2.4.1.182), encoded by lpxB [Coch_2192] or MetaCyc_GH5D_2255_MONOMER. KEGG R04606.
- 2 H(+) + lipid X(2-) + UMP(2-) ⇌ UDP-2,3-bis(3-hydroxytetradecanoyl)-D-glucosamine(2-) + H2O in the intracellular. UDP-2,3-bis[(3R)-3-hydroxymyristoyl]-alpha-D-glucosamine 2,3-bis[(3R)-3-hydroxymyristoyl]-beta-D-glucosaminyl 1-phosphate phosphohydrolase (EC 3.6.1.54), encoded by COCH_RS03120 [Coch_0614] or MetaCyc_GH5D_632_MONOMER. KEGG R04549.
- UDP-2,3-bis(3-hydroxytetradecanoyl)-D-glucosamine(2-) + holo-[acyl-carrier protein] ⇌ (3R)-3-Hydroxytetradecanoyl-[acyl-carrier protein] + UDP-3-O-[(3R)-3-hydroxytetradecanoyl]-D-glucosamine(1-) in the intracellular. (3R)-3-hydroxymyristoyl-[acyl-carrier protein]:UDP-3-O-[(3R)-3-hydroxymyristoyl]-alpha-D-glucosamine N-acetyltransferase (EC 2.3.1.191), encoded by lpxD [Coch_1755] or COCH_RS08845 [Coch_1759]. KEGG R04550.
- UDP-3-O-[(3R)-3-hydroxytetradecanoyl]-N-acetyl-alpha-D-glucosamine + holo-[acyl-carrier protein] ⇌ (3R)-3-Hydroxytetradecanoyl-[acyl-carrier protein] + UDP-N-acetyl-alpha-D-glucosamine(2-) in the intracellular. (R)-3-Hydroxytetradecanoly-[acyl-carrier-protein]:UDP-N-acetyl-glucosamine 3-O-(3-hydroxytetradecanoyl)transferase (EC 2.3.1.129), encoded by lpxA [Coch_1757]. KEGG R04567.
- H2O + UDP-3-O-[(3R)-3-hydroxytetradecanoyl]-N-acetyl-alpha-D-glucosamine ⇌ UDP-3-O-[(3R)-3-hydroxytetradecanoyl]-D-glucosamine(1-) + acetate in the intracellular. UDP-3-O-[(3R)-3-hydroxymyristoyl]-N-acetylglucosamine amidohydrolase (EC 3.5.1.108), encoded by COCH_RS08830 [Coch_1756] or MetaCyc_GH5D_1803_MONOMER. KEGG R04587.

Genes: kdsB, MetaCyc_GH5D_28_MONOMER, COCH_RS08120, MetaCyc_GH5D_1657_MONOMER, lpxK, MetaCyc_GH5D_184_MONOMER, lpxB, MetaCyc_GH5D_2255_MONOMER, COCH_RS01515, COCH_RS03485, COCH_RS03120, MetaCyc_GH5D_632_MONOMER, kdsA, MetaCyc_GH5D_2120_MONOMER, lpxD, COCH_RS08845, COCH_RS08830, MetaCyc_GH5D_1803_MONOMER, lpxA

Subsystem: Lipopolysaccharide biosynthesis